# Metabolic pathways - Maridesulfovibrio hydrothermalis (part 6 of 6)
KEGG pathway dhy01100
Organism: Maridesulfovibrio hydrothermalis (Prokaryotes > Bacteria > Thermodesulfobacteriota > Maridesulfovibrio)
Projected from a reference pathway through KEGG orthologs, so not all of it need apply to this organism.
Only part of this genome's gene assignments is listed here.

Further reactions:
- UDP-N-acetylmuramoyl-L-alanyl-D-glutamyl-6-carboxy-L-lysyl-D-alanyl-D-alanine <=> Undecaprenyl-diphospho-N-acetylmuramoyl-L-alanyl-D-glutamyl-meso-2,6-diaminopimeloyl-D-alanyl-D-alanine. UDP-N-acetylmuramoyl-L-alanyl-D-glutamyl-6-carboxy-L-lysyl-D-alanyl-D-alanine + di-trans,poly-cis-Undecaprenyl phosphate <=> UMP + Undecaprenyl-diphospho-N-acetylmuramoyl-L-alanyl-D-glutamyl-meso-2,6-diaminopimeloyl-D-alanyl-D-alanine (R05630, EC 2.7.8.13). Catalysed by phospho-N-acetylmuramoyl-pentapeptide-transferase: mraY (DESAM_20207).
- Undecaprenyl-diphospho-N-acetylmuramoyl-L-alanyl-D-glutamyl-meso-2,6-diaminopimeloyl-D-alanyl-D-alanine <=> Undecaprenyl-diphospho-N-acetylmuramoyl-(N-acetylglucosamine)-L-alanyl-D-glutamyl-meso-2,6-diaminopimeloyl-D-alanyl-D-alanine. Undecaprenyl-diphospho-N-acetylmuramoyl-L-alanyl-D-glutamyl-meso-2,6-diaminopimeloyl-D-alanyl-D-alanine + UDP-N-acetyl-alpha-D-glucosamine <=> Undecaprenyl-diphospho-N-acetylmuramoyl-(N-acetylglucosamine)-L-alanyl-D-glutamyl-meso-2,6-diaminopimeloyl-D-alanyl-D-alanine + UDP (R05032, EC 2.4.1.227). Catalysed by UDP-N-acetylglucosamine--N-acetylmuramyl-(pentapeptide) pyrophosphoryl-undecaprenol N-acetylglucosamine transferase: murG (DESAM_20210).
- UDP-glucose <=> D-Glucose 1-phosphate. UDP-glucose + H2O <=> UMP + D-Glucose 1-phosphate (R00287, EC 3.6.1.9). Catalysed by nucleoside triphosphate diphosphatase: DESAM_10130.
- 3-Hydroxyanthranilate <=> Cinnavalininate. 2 3-Hydroxyanthranilate + 4 Oxygen <=> Cinnavalininate + 2 Superoxide + 2 Hydrogen peroxide + 2 H+ (R02670, EC 1.11.1.6). Catalysed by catalase: katA (DESAM_22482).
- Nicotinate D-ribonucleotide <=> Deamino-NAD+. Deamino-NAD+ + H2O <=> AMP + Nicotinate D-ribonucleotide (R03004, EC 3.6.1.9). Catalysed by nucleoside triphosphate diphosphatase: DESAM_10130.
- Nicotinate D-ribonucleotide <=> Nicotinate D-ribonucleoside. Nicotinate D-ribonucleotide + H2O <=> Nicotinate D-ribonucleoside + Orthophosphate (R03346, EC 3.1.3.5). Catalysed by 5'/3'-nucleotidase: surE; 5'-nucleotidase / UDP-sugar diphosphatase: DESAM_22075.
- Nicotinate D-ribonucleoside <=> Nicotinate. Nicotinate D-ribonucleoside + Orthophosphate <=> Nicotinate + alpha-D-Ribose 1-phosphate + H+ (R02295, EC 2.4.2.1). Catalysed by purine-nucleoside phosphorylase: punA.
- NAD+ <=> NADP+. ATP + NAD+ <=> ADP + NADP+ (R00104, EC 2.7.1.23). Catalysed by NAD+ kinase: ppnK (DESAM_21718).
- NAD+ <=> Nicotinamide. NAD+ + Histone N6-acetyl-L-lysine + H2O <=> Nicotinamide + Histone-L-lysine + O-Acetyl-ADP-ribose + H+ (R10633, EC 2.3.1.286). Catalysed by NAD-dependent protein deacetylase/lipoamidase: cobB (DESAM_22614).
- NAD+ <=> Nicotinamide. NAD+ + Protein N6-acetyl-L-lysine + H2O <=> Nicotinamide + Protein lysine + O-Acetyl-ADP-ribose + H+ (R10634, EC 2.3.1.286). Catalysed by NAD-dependent protein deacetylase/lipoamidase: cobB.
- dGDP <=> dGTP. dGTP + Pyruvate <=> dGDP + Phosphoenolpyruvate (R01858, EC 2.7.1.40). Catalysed by pyruvate kinase: pyk.
- dGDP <=> dGMP. ATP + dGMP <=> ADP + dGDP (R02090, EC 2.7.4.8). Catalysed by guanylate kinase: gmk.
- dCDP <=> dCMP. ATP + dCMP <=> ADP + dCDP (R01665, EC 2.7.4.25). Catalysed by CMP/dCMP kinase: cmk.
- L-Alanine <=> Pyruvate. L-Alanine + NAD+ + H2O <=> Pyruvate + Ammonia + NADH + H+ (R00396, EC 1.4.1.1). Catalysed by alanine dehydrogenase: ald (DESAM_20413).
- L-Alanine <=> D-Alanine (R00401, EC 5.1.1.1). Catalysed by alanine racemase: alr (DESAM_21342).
- Formylmethanofuran <=> Formate. Formylmethanofuran + H2O <=> Formate + Methanofuran (R08060, EC 1.2.7.12). Catalysed by formylmethanofuran dehydrogenase subunit E: DESAM_20653, DESAM_21854.
- Formate <=> CO2. Formate + NAD+ <=> H+ + CO2 + NADH (R00519, EC 1.17.1.9). Catalysed by formate dehydrogenase major subunit: fdnG (DESAM_21857), fdhA (DESAM_21858), Putative (DESAM_22327), DESAM_22328; formate dehydrogenase iron-sulfur subunit: DESAM_21437.
- Formate <=> CO2. Formate + Coenzyme F420 <=> CO2 + Reduced coenzyme F420 (R10797, EC 1.17.98.3). Catalysed by formate dehydrogenase (coenzyme F420) beta subunit: DESAM_21328.
- D-Arginine <=> 5-Guanidino-2-oxopentanoate. D-Arginine + 2-Oxo acid <=> 5-Guanidino-2-oxopentanoate + D-Amino acid (R02924, EC 2.6.1.21). Catalysed by D-alanine transaminase: DESAM_22772.
- Indole <=> L-Tryptophan. L-Serine + Indole <=> L-Tryptophan + H2O (R00674, EC 4.2.1.20). Catalysed by tryptophan synthase alpha chain: trpA; tryptophan synthase beta chain: trpB.
- O-Phospho-L-serine <=> L-Cysteine. O-Phospho-L-serine + Hydrogen sulfide <=> L-Cysteine + Orthophosphate (R07274, EC 2.5.1.47). Catalysed by cysteine synthase: cysK.
- dTTP <=> dTMP. dTTP + H2O <=> dTMP + Diphosphate (R11323, EC 3.6.1.9). Catalysed by nucleoside triphosphate diphosphatase: DESAM_10130.
- dTMP <=> Thymine. dTMP + H2O <=> Thymine + 2-Deoxy-D-ribose 1-phosphate (R12956, EC 3.2.2.10). Catalysed by pyrimidine/purine-5'-nucleotide nucleosidase: DESAM_21387.
- Thymidine <=> dTMP. dTMP + H2O <=> Thymidine + Orthophosphate (R01569, EC 3.1.3.5). Catalysed by 5'/3'-nucleotidase: surE; 5'-nucleotidase / UDP-sugar diphosphatase: DESAM_22075.
- 7,8-Diaminononanoate <=> 8-Amino-7-(carboxyamino)nonanoate. 7,8-Diaminononanoate + CO2 <=> 8-Amino-7-(carboxyamino)nonanoate (R12933, EC 6.3.3.3). Catalysed by dethiobiotin synthetase: DESAM_21597.
- Biotin <=> Biotinyl-5'-AMP. ATP + Biotin <=> Diphosphate + Biotinyl-5'-AMP (R01074, EC 6.3.4.15). Catalysed by BirA family transcriptional regulator, biotin operon repressor / biotin---[acetyl-CoA-carboxylase] ligase: birA (DESAM_22209).
- Biotinyl-5'-AMP <=> Holo-[carboxylase]. Biotinyl-5'-AMP + Apo-[carboxylase] <=> AMP + Holo-[carboxylase] (R05145, EC 6.3.4.15). Catalysed by BirA family transcriptional regulator, biotin operon repressor / biotin---[acetyl-CoA-carboxylase] ligase: birA.
- HCO3- <=> CO2. HCO3- + H+ <=> CO2 + H2O (R10092, EC 4.2.1.1). Catalysed by carbonic anhydrase: DESAM_20870.
- Maltose <=> D-Glucose. Amylose + n D-Glucose <=> n Maltose (R05196, EC 2.4.1.25). Catalysed by 4-alpha-glucanotransferase: malQ.
- Reduced FMN <=> Prenylated FMNH2. Dimethylallyl phosphate + Reduced FMN <=> Prenylated FMNH2 + Orthophosphate (R11225, EC 2.5.1.129). Catalysed by flavin prenyltransferase: DESAM_22234.
- Molybdoenzyme molybdenum cofactor <=> Guanylyl molybdenum cofactor. Molybdoenzyme molybdenum cofactor + GTP <=> Guanylyl molybdenum cofactor + Diphosphate (R11581, EC 2.7.7.77). Catalysed by molybdenum cofactor guanylyltransferase: DESAM_21287.
- Molybdoenzyme molybdenum cofactor <=> Cytidylyl molybdenum cofactor. Molybdoenzyme molybdenum cofactor + CTP <=> Cytidylyl molybdenum cofactor + Diphosphate (R11582, EC 2.7.7.76). Catalysed by molybdenum cofactor cytidylyltransferase: DESAM_20442.
- Propanoate <=> Propanoyl-CoA. ATP + Propanoate + CoA <=> ADP + Orthophosphate + Propanoyl-CoA (R00920, EC 6.2.1.13). Catalysed by acetate---CoA ligase (ADP-forming): DESAM_21289, DESAM_21572.
- Propanoate <=> Propanoyl-CoA. ATP + Propanoate + CoA <=> AMP + Diphosphate + Propanoyl-CoA (R00925, EC 6.2.1.1). Catalysed by acetyl-CoA synthetase: Acsm3, acsA, acs.
- Propanoate <=> Propanoyl phosphate. ATP + Propanoate <=> ADP + Propanoyl phosphate (R01353, EC 2.7.2.1). Catalysed by acetate kinase: ackA.
- D-Tagatose 6-phosphate <=> D-Tagatose 1,6-bisphosphate. D-Tagatose 6-phosphate + ATP <=> D-Tagatose 1,6-bisphosphate + ADP (R03236, EC 2.7.1.11). Catalysed by 6-phosphofructokinase 1: PFK.
- D-Tagatose 6-phosphate <=> D-Tagatose 1,6-bisphosphate. CTP + D-Tagatose 6-phosphate <=> CDP + D-Tagatose 1,6-bisphosphate (R03237, EC 2.7.1.11). Catalysed by 6-phosphofructokinase 1: PFK.
- D-Tagatose 6-phosphate <=> D-Tagatose 1,6-bisphosphate. UTP + D-Tagatose 6-phosphate <=> UDP + D-Tagatose 1,6-bisphosphate (R03238, EC 2.7.1.11). Catalysed by 6-phosphofructokinase 1: PFK.
- D-Tagatose 6-phosphate <=> D-Tagatose 1,6-bisphosphate. ITP + D-Tagatose 6-phosphate <=> IDP + D-Tagatose 1,6-bisphosphate (R03239, EC 2.7.1.11). Catalysed by 6-phosphofructokinase 1: PFK.
- myo-Inositol 4-phosphate <=> myo-Inositol. myo-Inositol 4-phosphate + H2O <=> myo-Inositol + Orthophosphate (R01186, EC 3.1.3.25). Catalysed by myo-inositol-1(or 4)-monophosphatase: IMP.
- Glycerone <=> Glycerone phosphate. Phosphoenolpyruvate + Glycerone <=> Pyruvate + Glycerone phosphate (R01012, EC 2.7.1.121). Catalysed by phosphoenolpyruvate---glycerone phosphotransferase subunit DhaK: dhaK (DESAM_22628); phosphoenolpyruvate---glycerone phosphotransferase subunit DhaL: dhaL (DESAM_22629).
- 3,4-Dihydroxymandelaldehyde <=> 3,4-Dihydroxyphenylethyleneglycol. 3,4-Dihydroxyphenylethyleneglycol + NAD+ <=> 3,4-Dihydroxymandelaldehyde + NADH + H+ (R04880, EC 1.1.1.1). Catalysed by alcohol dehydrogenase: DESAM_20444, DESAM_22632; alcohol dehydrogenase: yiaY (DESAM_20447).
- Creatinine <=> N-Methylhydantoin. Creatinine + H2O <=> N-Methylhydantoin + Ammonia (R02922, EC 3.5.4.21). Catalysed by cytosine/creatinine deaminase: FCA.
- N-Methylhydantoin <=> N-Carbamoylsarcosine. ATP + N-Methylhydantoin + 2 H2O <=> ADP + Orthophosphate + N-Carbamoylsarcosine (R03187, EC 3.5.2.14). Catalysed by N-methylhydantoinase A: DESAM_21249; N-methylhydantoinase B: DESAM_21250.
- L-Glutamate 5-semialdehyde <=> L-Glutamate. L-Glutamate 5-semialdehyde + NAD+ + H2O <=> L-Glutamate + NADH + H+ (R00245, EC 1.2.1.88). Catalysed by RHH-type transcriptional regulator, proline utilization regulon repressor / proline dehydrogenase / delta 1-pyrroline-5-carboxylate dehydrogenase: DESAM_22946.
- 3'-Phosphoadenylyl sulfate <=> Adenylyl sulfate. 3'-Phosphoadenylyl sulfate + H2O <=> Adenylyl sulfate + Orthophosphate (R00508, EC 3.1.3.7). Catalysed by bifunctional oligoribonuclease and PAP phosphatase NrnA: DESAM_21697.
- UDP-L-arabinose <=> UDP-L-arabinofuranose (R09009, EC 5.4.99.9). Catalysed by UDP-galactopyranose mutase: glf.
- sn-Glycerol 3-phosphate <=> Glycerone phosphate. sn-Glycerol 3-phosphate + NAD+ <=> Glycerone phosphate + NADH + H+ (R00842, EC 1.1.1.94). Catalysed by glycerol-3-phosphate dehydrogenase (NAD(P)+): gpsA (DESAM_20151).
- sn-Glycerol 3-phosphate <=> Glycerone phosphate. sn-Glycerol 3-phosphate + NADP+ <=> Glycerone phosphate + NADPH + H+ (R00844, EC 1.1.1.94). Catalysed by glycerol-3-phosphate dehydrogenase (NAD(P)+): gpsA.
- sn-Glycerol 3-phosphate <=> Glycerol. ATP + Glycerol <=> ADP + sn-Glycerol 3-phosphate (R00847, EC 2.7.1.30). Catalysed by glycerol kinase: glpK (DESAM_20079).
- sn-Glycerol 3-phosphate <=> Glycerone phosphate. sn-Glycerol 3-phosphate + FAD <=> Glycerone phosphate + FADH2 (R00848, EC 1.1.5.3). Catalysed by glycerol-3-phosphate dehydrogenase: glpD (DESAM_20083).
- sn-Glycerol 3-phosphate <=> 1-Acyl-sn-glycerol 3-phosphate. Acyl phosphate + sn-Glycerol 3-phosphate <=> 1-Acyl-sn-glycerol 3-phosphate + Orthophosphate (R12241, EC 2.3.1.275). Catalysed by acyl phosphate:glycerol-3-phosphate acyltransferase: plsY (DESAM_22819).
- N-Acetyl-D-glucosamine 6-phosphate <=> D-Glucosamine 6-phosphate. N-Acetyl-D-glucosamine 6-phosphate + H2O <=> D-Glucosamine 6-phosphate + Acetate (R02059, EC 3.5.1.25). Catalysed by N-acetylglucosamine-6-phosphate deacetylase: nagA (DESAM_21119).
- CDP-diacylglycerol <=> Phosphatidylglycerophosphate. CDP-diacylglycerol + sn-Glycerol 3-phosphate <=> CMP + Phosphatidylglycerophosphate (R01801, EC 2.7.8.5). Catalysed by CDP-diacylglycerol---glycerol-3-phosphate 3-phosphatidyltransferase: pgsA (DESAM_22120).
- Phosphatidylglycerophosphate <=> Phosphatidylglycerol. Phosphatidylglycerophosphate + H2O <=> Phosphatidylglycerol + Orthophosphate (R02029, EC 3.1.3.27). Catalysed by phosphatidylglycerophosphatase A: pgpA (DESAM_22607).
- Cardiolipin <=> Phosphatidylglycerol. 2 Phosphatidylglycerol <=> Cardiolipin + Glycerol (R07390, EC 2.7.8.-). Catalysed by cardiolipin synthase A/B: cls (DESAM_20704).
- D-Glucose 6-phosphate <=> D-Glucose. ATP + D-Glucose <=> ADP + D-Glucose 6-phosphate (R00299, EC 2.7.1.2). Catalysed by glucokinase: DESAM_22598.
- D-Glucose 6-phosphate <=> D-Fructose 6-phosphate (R00771, EC 5.3.1.9). Catalysed by glucose-6-phosphate isomerase: DESAM_20797.
- D-Ornithine <=> 5-Amino-2-oxopentanoic acid. D-Ornithine + 2-Oxo acid <=> 5-Amino-2-oxopentanoic acid + D-Amino acid (R02459, EC 2.6.1.21). Catalysed by D-alanine transaminase: DESAM_22772.
- Glutathione <=> Cys-Gly. Glutathione + H2O <=> Cys-Gly + L-Glutamate (R00494, EC 3.4.19.13). Catalysed by gamma-glutamyltranspeptidase / glutathione hydrolase: ggt (DESAM_20232).
- Cys-Gly <=> Glycine + L-Cysteine. Cys-Gly + H2O <=> L-Cysteine + Glycine (R00899, EC 3.4.11.1). Catalysed by leucyl aminopeptidase: pepA (DESAM_21276).
- Glutathione <=> (5-L-Glutamyl)-L-amino acid. Glutathione + L-Amino acid <=> Cys-Gly + (5-L-Glutamyl)-L-amino acid (R01262, EC 2.3.2.2). Catalysed by gamma-glutamyltranspeptidase / glutathione hydrolase: ggt.
- R-S-Glutathione <=> R-S-Cysteinylglycine. R-S-Glutathione + H2O <=> R-S-Cysteinylglycine + L-Glutamate (R03916, EC 2.3.2.2). Catalysed by gamma-glutamyltranspeptidase / glutathione hydrolase: ggt.
- R-S-Cysteinylglycine <=> S-Substituted L-cysteine. R-S-Cysteinylglycine + H2O <=> S-Substituted L-cysteine + Glycine (R04951, EC 3.4.11.1). Catalysed by leucyl aminopeptidase: pepA.
- L-Fuculose 1-phosphate <=> Glycerone phosphate. L-Fuculose 1-phosphate <=> Glycerone phosphate + (S)-Lactaldehyde (R02262, EC 4.1.2.17). Catalysed by L-fuculose-phosphate aldolase: fucA.
- Nitroalkane <=> Nitrite. Ethylnitronate + Oxygen + Reduced FMN <=> Acetaldehyde + Nitrite + FMN + H2O (R00025, EC 1.13.12.16). Catalysed by nitronate monooxygenase: DESAM_21801.
- Trithionate <=> HSO3-. Trithionate + HO- + NAD+ + 2 H2O <=> 3 HSO3- + NADH + H+ (R00295, EC 1.8.1.22). Catalysed by dissimilatory sulfite reductase alpha subunit: dsvA; dissimilatory sulfite reductase beta subunit: dsvB.
- L-Asparagine <=> L-Aspartate. L-Asparagine + H2O <=> L-Aspartate + Ammonia (R00485, EC 3.5.1.1). Catalysed by L-asparaginase: DESAM_21278.
- L-Asparagine <=> L-Aspartate. ATP + L-Aspartate + L-Glutamine + H2O <=> AMP + Diphosphate + L-Asparagine + L-Glutamate (R00578, EC 6.3.5.4). Catalysed by asparagine synthase (glutamine-hydrolysing): DESAM_20295, DESAM_20696, DESAM_20962.
- ITP <=> IMP. ITP + H2O <=> IMP + Diphosphate (R00720, EC 3.6.1.66). Catalysed by XTP/dITP diphosphohydrolase: yggV; nucleoside triphosphate diphosphatase: DESAM_10130.
- ITP <=> IDP. ATP + IDP <=> ADP + ITP (R00722, EC 2.7.4.6). Catalysed by nucleoside-diphosphate kinase: ndk.
- Ethanol <=> Acetaldehyde. Ethanol + NAD+ <=> Acetaldehyde + NADH + H+ (R00754, EC 1.1.1.1). Catalysed by alcohol dehydrogenase: DESAM_20444, DESAM_22632; alcohol dehydrogenase: yiaY.
- Butanal <=> Butanoyl-CoA. Butanal + CoA + NAD+ <=> Butanoyl-CoA + NADH + H+ (R01172, EC 1.2.1.10). Catalysed by acetaldehyde dehydrogenase (acetylating): DESAM_21357.
- Butanoylphosphate <=> Butanoyl-CoA. Butanoyl-CoA + Orthophosphate <=> CoA + Butanoylphosphate (R01174, EC 2.3.1.19). Catalysed by phosphate butyryltransferase: ptb (DESAM_22802).
- Acyl-[acyl-carrier protein] <=> trans-2,3-Dehydroacyl-[acyl-carrier protein]. Acyl-[acyl-carrier protein] + NADP+ <=> trans-2,3-Dehydroacyl-[acyl-carrier protein] + NADPH + H+ (R01404, EC 1.3.1.10). Catalysed by enoyl-[acyl-carrier protein] reductase I: fabI.
- 5-Methylcytosine <=> Thymine. 5-Methylcytosine + H2O <=> Thymine + Ammonia (R01411, EC 3.5.4.1). Catalysed by cytosine/creatinine deaminase: FCA.
- Deoxycytidine <=> dCMP. dCMP + H2O <=> Deoxycytidine + Orthophosphate (R01664, EC 3.1.3.5). Catalysed by 5'/3'-nucleotidase: surE; 5'-nucleotidase / UDP-sugar diphosphatase: DESAM_22075.
- Butanoylphosphate <=> Butanoic acid. ATP + Butanoic acid <=> ADP + Butanoylphosphate (R01688, EC 2.7.2.7). Catalysed by butyrate kinase: buk (DESAM_20589).
- (R)-S-Lactoylglutathione <=> (R)-Lactate. (R)-S-Lactoylglutathione + H2O <=> Glutathione + (R)-Lactate (R01736, EC 3.1.2.6). Catalysed by hydroxyacylglutathione hydrolase: DESAM_20053, DESAM_21575.
- Nicotinamide-beta-riboside <=> Nicotinamide. Nicotinamide-beta-riboside + Orthophosphate <=> Nicotinamide + alpha-D-Ribose 1-phosphate (R02294, EC 2.4.2.1). Catalysed by purine-nucleoside phosphorylase: punA.
- Nicotinamide-beta-riboside <=> Nicotinamide D-ribonucleotide. Nicotinamide D-ribonucleotide + H2O <=> Nicotinamide-beta-riboside + Orthophosphate (R02323, EC 3.1.3.5). Catalysed by 5'/3'-nucleotidase: surE; 5'-nucleotidase / UDP-sugar diphosphatase: DESAM_22075.
- Nicotinamide D-ribonucleotide <=> NAD+. NAD+ + H2O <=> AMP + Nicotinamide D-ribonucleotide (R00103, EC 3.6.1.9). Catalysed by nucleoside triphosphate diphosphatase: DESAM_10130.
- Nicotinamide D-ribonucleotide <=> NAD+. ATP + Nicotinamide D-ribonucleotide <=> Diphosphate + NAD+ (R00137, EC 2.7.7.18). Catalysed by nicotinate-nucleotide adenylyltransferase: nadD.
- Nicotinamide D-ribonucleotide <=> Nicotinate D-ribonucleotide. Nicotinamide D-ribonucleotide + H2O <=> Nicotinate D-ribonucleotide + Ammonia (R02322, EC 3.5.1.42). Catalysed by nicotinamide-nucleotide amidase: DESAM_20392.
- Deoxyuridine <=> dUMP. dUMP + H2O <=> Deoxyuridine + Orthophosphate (R02102, EC 3.1.3.5). Catalysed by 5'/3'-nucleotidase: surE; 5'-nucleotidase / UDP-sugar diphosphatase: DESAM_22075.
- Deoxyuridine <=> Uracil. Deoxyuridine + Orthophosphate <=> Uracil + 2-Deoxy-D-ribose 1-phosphate (R02484, EC 2.4.2.1). Catalysed by purine-nucleoside phosphorylase: punA.
- beta-D-Fructose 6-phosphate <=> alpha-D-Glucose 6-phosphate. alpha-D-Glucose 6-phosphate <=> beta-D-Fructose 6-phosphate (R02740, EC 5.3.1.9). Catalysed by glucose-6-phosphate isomerase: DESAM_20797.
- 2-Deoxy-D-ribose 5-phosphate <=> D-Glyceraldehyde 3-phosphate. 2-Deoxy-D-ribose 5-phosphate <=> D-Glyceraldehyde 3-phosphate + Acetaldehyde (R01066, EC 4.1.2.4). Catalysed by deoxyribose-phosphate aldolase: deoC (DESAM_10085).
- 3-Oxoacyl-[acyl-carrier protein] <=> (3R)-3-Hydroxyacyl-[acyl-carrier protein]. (3R)-3-Hydroxyacyl-[acyl-carrier protein] + NADP+ <=> 3-Oxoacyl-[acyl-carrier protein] + NADPH + H+ (R02767, EC 1.1.1.100). Catalysed by 3-oxoacyl-[acyl-carrier protein] reductase: fabG, DESAM_22147.
- (3R)-3-Hydroxyacyl-[acyl-carrier protein] <=> trans-2,3-Dehydroacyl-[acyl-carrier protein]. (3R)-3-Hydroxyacyl-[acyl-carrier protein] <=> trans-2,3-Dehydroacyl-[acyl-carrier protein] + H2O (R10208, EC 4.2.1.59). Catalysed by 3-hydroxyacyl-[acyl-carrier-protein] dehydratase: fabZ, DESAM_21144.
- UDP-N-acetylmuramoyl-L-alanine <=> UDP-N-acetylmuramoyl-L-alanyl-D-glutamate. ATP + UDP-N-acetylmuramoyl-L-alanine + D-Glutamate <=> ADP + Orthophosphate + UDP-N-acetylmuramoyl-L-alanyl-D-glutamate (R02783, EC 6.3.2.9). Catalysed by UDP-N-acetylmuramoylalanine--D-glutamate ligase: murD (DESAM_20208).
- UDP-N-acetylmuramoyl-L-alanyl-gamma-D-glutamyl-L-lysine <=> UDPMurNAc(oyl-L-Ala-D-gamma-Glu-L-Lys-D-Ala-D-Ala). ATP + UDP-N-acetylmuramoyl-L-alanyl-gamma-D-glutamyl-L-lysine + D-Alanyl-D-alanine <=> ADP + Orthophosphate + UDPMurNAc(oyl-L-Ala-D-gamma-Glu-L-Lys-D-Ala-D-Ala) (R04573, EC 6.3.2.10). Catalysed by UDP-N-acetylmuramoyl-tripeptide--D-alanyl-D-alanine ligase: DESAM_20206.
- UDPMurNAc(oyl-L-Ala-D-gamma-Glu-L-Lys-D-Ala-D-Ala) <=> MurAc(oyl-L-Ala-D-gamma-Glu-L-Lys-D-Ala-D-Ala)-diphospho-undecaprenol. UDPMurNAc(oyl-L-Ala-D-gamma-Glu-L-Lys-D-Ala-D-Ala) + di-trans,poly-cis-Undecaprenyl phosphate <=> UMP + MurAc(oyl-L-Ala-D-gamma-Glu-L-Lys-D-Ala-D-Ala)-diphospho-undecaprenol (R05629, EC 2.7.8.13). Catalysed by phospho-N-acetylmuramoyl-pentapeptide-transferase: mraY.
- MurAc(oyl-L-Ala-D-gamma-Glu-L-Lys-D-Ala-D-Ala)-diphospho-undecaprenol <=> Undecaprenyl-diphospho-N-acetylmuramoyl-(N-acetylglucosamine)-L-alanyl-gamma-D-glutamyl-L-lysyl-D-alanyl-D-alanine. MurAc(oyl-L-Ala-D-gamma-Glu-L-Lys-D-Ala-D-Ala)-diphospho-undecaprenol + UDP-N-acetyl-alpha-D-glucosamine <=> Undecaprenyl-diphospho-N-acetylmuramoyl-(N-acetylglucosamine)-L-alanyl-gamma-D-glutamyl-L-lysyl-D-alanyl-D-alanine + UDP (R05662, EC 2.4.1.227). Catalysed by UDP-N-acetylglucosamine--N-acetylmuramyl-(pentapeptide) pyrophosphoryl-undecaprenol N-acetylglucosamine transferase: murG.
- XTP <=> Xanthosine 5'-phosphate. XTP + H2O <=> Xanthosine 5'-phosphate + Diphosphate (R02720, EC 3.6.1.66). Catalysed by XTP/dITP diphosphohydrolase: yggV.
- Pantetheine <=> Pantetheine 4'-phosphate. ATP + Pantetheine <=> ADP + Pantetheine 4'-phosphate (R02971, EC 2.7.1.33). Catalysed by type III pantothenate kinase: coaX.
- UDP-N-acetylmuramoyl-L-alanine <=> UDP-N-acetylmuramate. ATP + UDP-N-acetylmuramate + L-Alanine <=> ADP + Orthophosphate + UDP-N-acetylmuramoyl-L-alanine (R03193, EC 6.3.2.8). Catalysed by UDP-N-acetylmuramate--alanine ligase: murC (DESAM_20211).
- 2',3'-Cyclic AMP <=> 3'-AMP. 2',3'-Cyclic AMP + H2O <=> 3'-AMP (R03537, EC 3.1.4.16). Catalysed by 2',3'-cyclic-nucleotide 2'-phosphodiesterase: ymdB (DESAM_21070).
- 3'-AMP <=> Adenosine. 3'-AMP + H2O <=> Adenosine + Orthophosphate (R01562, EC 3.1.3.6). Catalysed by 5'/3'-nucleotidase: surE.
- 2',3'-Cyclic UMP <=> 3'-UMP. 2',3'-Cyclic UMP + H2O <=> 3'-UMP (R03538, EC 3.1.4.16). Catalysed by 2',3'-cyclic-nucleotide 2'-phosphodiesterase: ymdB.
- 3'-UMP <=> Uridine. 3'-UMP + H2O <=> Uridine + Orthophosphate (R01877, EC 3.1.3.6). Catalysed by 5'/3'-nucleotidase: surE.
- Carbamate <=> Carbamoyl phosphate. ATP + Carbamate <=> ADP + Carbamoyl phosphate (R01395, EC 6.3.5.5). Catalysed by carbamoyl-phosphate synthase large subunit: pyrAB; carbamoyl-phosphate synthase small subunit: carA.
- D-Allose 6-phosphate <=> D-Allulose 6-phosphate (R09030, EC 5.3.1.6). Catalysed by ribose 5-phosphate isomerase B: ywlF.
- Hydrogen selenide <=> Selenophosphoric acid. ATP + Hydrogen selenide + H2O <=> AMP + Selenophosphoric acid + Orthophosphate (R03595, EC 2.7.9.3). Catalysed by selenide, water dikinase: selD (DESAM_20264).
- Selenophosphoric acid <=> L-Selenocysteinyl-tRNA(Sec). L-Seryl-tRNA(Sec) + Selenophosphoric acid <=> L-Selenocysteinyl-tRNA(Sec) + Orthophosphate (R08219, EC 2.9.1.1). Catalysed by L-seryl-tRNA(Ser) seleniumtransferase: selA (DESAM_22486).
- Glutaminyl-tRNA <=> L-Glutamine. ATP + L-Glutamine + tRNA(Gln) <=> AMP + Diphosphate + Glutaminyl-tRNA (R03652, EC 6.1.1.18). Catalysed by glutaminyl-tRNA synthetase: glnS (DESAM_21406).
- Glutaminyl-tRNA <=> L-Glutamyl-tRNA(Gln). Glutaminyl-tRNA + L-Glutamate + Orthophosphate + ADP <=> L-Glutamyl-tRNA(Gln) + L-Glutamine + ATP + H2O (R03905, EC 6.3.5.7). Catalysed by aspartyl-tRNA(Asn)/glutamyl-tRNA(Gln) amidotransferase subunit A: gatA (DESAM_21903); aspartyl-tRNA(Asn)/glutamyl-tRNA(Gln) amidotransferase subunit B: gatB (DESAM_21721); aspartyl-tRNA(Asn)/glutamyl-tRNA(Gln) amidotransferase subunit C: gatC (DESAM_21905).
- 2',3'-Cyclic CMP <=> 3'-CMP. 2',3'-Cyclic CMP + H2O <=> 3'-CMP (R03929, EC 3.1.4.16). Catalysed by 2',3'-cyclic-nucleotide 2'-phosphodiesterase: ymdB.
- 3'-CMP <=> Cytidine. 3'-CMP + H2O <=> Cytidine + Orthophosphate (R02370, EC 3.1.3.6). Catalysed by 5'/3'-nucleotidase: surE.
- L-Selenocystathionine <=> Selenohomocysteine. L-Selenocystathionine + H2O <=> Selenohomocysteine + Ammonia + Pyruvate (R04941, EC 4.4.1.13). Catalysed by cysteine-S-conjugate beta-lyase: metC.
- Selenohomocysteine <=> L-Selenomethionine. Selenohomocysteine + 5-Methyltetrahydropteroyltri-L-glutamate <=> L-Selenomethionine + Tetrahydropteroyltri-L-glutamate (R09365, EC 2.1.1.13, 2.1.1.14). Catalysed by 5-methyltetrahydrofolate--homocysteine methyltransferase: DESAM_20894; 5-methyltetrahydropteroyltriglutamate--homocysteine methyltransferase: metE.
- L-Selenomethionine <=> Selenomethionyl-tRNA(Met). ATP + L-Selenomethionine + tRNA(Met) <=> AMP + Diphosphate + Selenomethionyl-tRNA(Met) (R04773, EC 6.1.1.10). Catalysed by methionyl-tRNA synthetase: metG (DESAM_22475).
- 2',3'-Cyclic GMP <=> Guanosine 3'-phosphate. 2',3'-Cyclic GMP + H2O <=> Guanosine 3'-phosphate (R05135, EC 3.1.4.16). Catalysed by 2',3'-cyclic-nucleotide 2'-phosphodiesterase: ymdB.
- Guanosine 3'-phosphate <=> Guanosine. Guanosine 3'-phosphate + H2O <=> Guanosine + Orthophosphate (R02148, EC 3.1.3.6). Catalysed by 5'/3'-nucleotidase: surE.
- trans-3-Chloroallyl aldehyde <=> trans-3-Chloro-2-propene-1-ol. trans-3-Chloro-2-propene-1-ol + NAD+ <=> trans-3-Chloroallyl aldehyde + NADH + H+ (R05233, EC 1.1.1.1). Catalysed by alcohol dehydrogenase: DESAM_20444, DESAM_22632; alcohol dehydrogenase: yiaY.
- cis-3-Chloroallyl aldehyde <=> cis-3-Chloro-2-propene-1-ol. cis-3-Chloro-2-propene-1-ol + NAD+ <=> cis-3-Chloroallyl aldehyde + NADH + H+ (R05234, EC 1.1.1.1). Catalysed by alcohol dehydrogenase: DESAM_20444, DESAM_22632; alcohol dehydrogenase: yiaY.
- Cobalt-precorrin 3 <=> Cobalt-precorrin 4. Cobalt-precorrin 3 + S-Adenosyl-L-methionine <=> Cobalt-precorrin 4 + S-Adenosyl-L-homocysteine (R05809, EC 2.1.1.131). Catalysed by precorrin-3B C17-methyltransferase / cobalt-factor III methyltransferase: cbiH.
- L-Allothreonine <=> Glycine. L-Allothreonine <=> Glycine + Acetaldehyde (R06171, EC 4.1.2.48). Catalysed by threonine aldolase: ltaE.
- (S)-2-Aminobutanoate <=> 2-Oxobutanoate. (S)-2-Aminobutanoate + 2-Oxoglutarate <=> 2-Oxobutanoate + L-Glutamate (R10991, EC 2.6.1.42). Catalysed by branched-chain amino acid aminotransferase: DESAM_21933, ilvE.
- Acyl-[acyl-carrier protein] <=> Acyl phosphate. Acyl-[acyl-carrier protein] + Orthophosphate <=> Acyl phosphate + Acyl-carrier protein (R12240, EC 2.3.1.274). Catalysed by phosphate acyltransferase: plsX (DESAM_20240).
- Acyl-[acyl-carrier protein] + Malonyl-[acyl-carrier protein] <=> 3-Oxoacyl-[acyl-carrier protein] + CO2 + Acyl-carrier protein (R02768, EC 2.3.1.179, 2.3.1.41). Catalysed by 3-oxoacyl-[acyl-carrier-protein] synthase I: fabB; 3-oxoacyl-[acyl-carrier-protein] synthase II: fabF, DESAM_21137, FabF.

Other genes on the map:
- atpB (DESAM_20826): F-type H+-transporting ATPase subunit a [K02108]
- atpB (DESAM_22501): F-type H+-transporting ATPase subunit a [K02108]
- atpE (DESAM_22500): ATP synthase subunit c 2 [K02110]
- atpA (DESAM_21061): ATP synthase (subunit alpha, component F1) [K02111; EC 7.1.2.2, 7.2.2.1]
- atpA (DESAM_22498): ATP synthase (subunit alpha, component F1) [K02111; EC 7.1.2.2, 7.2.2.1]
- atpD (DESAM_21063): ATP synthase (subunit beta, component F1) [K02112; EC 7.1.2.2, 7.2.2.1]
- atpD (DESAM_22505): ATP synthase (subunit beta, component F1) [K02112; EC 7.1.2.2, 7.2.2.1]
- atpH (DESAM_21060): F-type H+-transporting ATPase subunit delta [K02113]
- DESAM_22504: ATP synthase F1, epsilon subunit [K02114]
- nagBA (DESAM_21120): N-acetylglucosamine-6-phosphate isomerase [K02564; EC 3.5.99.6]
- DESAM_20345: Glycosyl transferase family 9 [K02843; EC 2.4.99.24]
- DESAM_20204: Peptidoglycan glycosyltransferase [K03587; EC 3.4.16.4]
- DESAM_22468: Penicillin-binding protein, 1A family [K05366; EC 2.4.99.28, 3.4.16.4]
- DESAM_20186: Penicillin-binding protein 1C [K05367; EC 2.4.99.28]
- DESAM_21055: Penicillin-binding protein 2 [K05515; EC 3.4.16.4]

Modules complete in this genome:
- Lysine biosynthesis, DAP aminotransferase pathway, aspartate => lysine (M00527)
- Valine/isoleucine biosynthesis, pyruvate => valine / 2-oxobutanoate => isoleucine (M00019)
- Cysteine biosynthesis, serine => cysteine (M00021)
- Tryptophan biosynthesis, chorismate => tryptophan (M00023)
- C10-C20 isoprenoid biosynthesis, bacteria (M00364)
- Ornithine biosynthesis, glutamate => ornithine (M00028)
- Adenine ribonucleotide biosynthesis, IMP => ADP,ATP (M00049)
- Guanine ribonucleotide biosynthesis, IMP => GDP,GTP (M00050)
- Pyrimidine ribonucleotide biosynthesis, UMP => UDP/UTP,CDP/CTP (M00052)
- beta-Oxidation, acyl-CoA synthesis (M00086)
- CMP-KDO biosynthesis, ribulose-5P => CMP-KDO (M00063)
- ADP-LDmanHep biosynthesis, sedoheptulose-7P => ADP-LDmanHep (M00064)
- Citrate cycle, first carbon oxidation, oxaloacetate => 2-oxoglutarate (M00010)
- Glycolysis, core module involving three-carbon compounds (M00002)
- Gluconeogenesis, oxaloacetate => fructose-6P (M00003)
- PRPP biosynthesis, ribose-5P => PRPP (M00005)
- Glycolysis (Embden-Meyerhof pathway), glucose => pyruvate (M00001)
- NAD biosynthesis, aspartate => quinolinate => NAD (M00115)
- Pentose phosphate pathway, non-oxidative phase, fructose-6P => ribose-5P (M00007)
- Proline biosynthesis, glutamate => proline (M00015)
- Threonine biosynthesis, aspartate => homoserine => threonine (M00018)
- Biotin biosynthesis, pimeloyl-ACP/CoA => biotin (M00123)
- C5 isoprenoid biosynthesis, non-mevalonate pathway (M00096)
- UDP-Glc biosynthesis, Glc => UDP-Glc (M00549)
- Glycine cleavage system (M00621)
- F-type ATPase, prokaryotes and chloroplasts (M00157)
- Phosphate acetyltransferase-acetate kinase pathway, acetyl-CoA => acetate (M00579)
- Leucine biosynthesis, 2-oxoisovalerate => 2-oxoisocaproate (M00432)
- Fatty acid biosynthesis, elongation (M00083)
- Pyruvate oxidation, pyruvate => acetyl-CoA (M00307)
- Phosphatidylethanolamine (PE) biosynthesis, PA => PS => PE (M00093)
- Reductive pentose phosphate cycle (Calvin cycle) (M00165)
- Arginine biosynthesis, ornithine => arginine (M00844)
- Heme biosynthesis, archaea, siroheme => heme (M00847)
- dTDP-L-Rha biosynthesis, Glc-1P => dTDP-L-Rha (M00793)
- Lipoic acid biosynthesis, plants and bacteria, octanoyl-ACP => dihydrolipoyl-E2/H (M00881)
- Molybdenum cofactor biosynthesis, GTP => molybdenum cofactor (M00880)
- Proline degradation, proline => glutamate (M00970)
- UDP-GlcNAc biosynthesis, prokaryotes, Fru-6P => UDP-GlcNAc (M00909)
- Menaquinone biosynthesis, futalosine pathway (M00930)
- UDP-MurNAc biosynthesis, Fru-6P => UDP-MurNAc (M00995)
- UDP-GlcA/GalA biosynthesis, UDP-Glc => UDP-GlcA => UDP-GalA (M00999)
- UDP-Galf biosynthesis, UDP-Glc => UDP-Galf (M01004)

Related pathways:
- Glycolysis / Gluconeogenesis; Citrate cycle (TCA cycle); Pentose phosphate pathway; Pentose and glucuronate interconversions; Fructose and mannose metabolism; Galactose metabolism; Ascorbate and aldarate metabolism; Fatty acid biosynthesis; Fatty acid degradation; Ubiquinone and other terpenoid-quinone biosynthesis; Oxidative phosphorylation; Arginine biosynthesis; Purine metabolism; Pyrimidine metabolism; Alanine, aspartate and glutamate metabolism; Glycine, serine and threonine metabolism; Monobactam biosynthesis; Cysteine and methionine metabolism; Valine, leucine and isoleucine degradation; Valine, leucine and isoleucine biosynthesis; Lysine biosynthesis; Lysine degradation; Arginine and proline metabolism; Carbapenem biosynthesis; Histidine metabolism; Tyrosine metabolism; Phenylalanine metabolism; Benzoate degradation; Tryptophan metabolism; Phenylalanine, tyrosine and tryptophan biosynthesis; Novobiocin biosynthesis; beta-Alanine metabolism; Taurine and hypotaurine metabolism; Selenocompound metabolism; Cyanoamino acid metabolism; D-Amino acid metabolism; Glutathione metabolism; Starch and sucrose metabolism; Amino sugar and nucleotide sugar metabolism; Streptomycin biosynthesis; Polyketide sugar unit biosynthesis; Acarbose and validamycin biosynthesis; Lipopolysaccharide biosynthesis; O-Antigen nucleotide sugar biosynthesis; Exopolysaccharide biosynthesis; Peptidoglycan biosynthesis; Teichoic acid biosynthesis; Glycerolipid metabolism; Inositol phosphate metabolism; Glycerophospholipid metabolism; Pyruvate metabolism; Chloroalkane and chloroalkene degradation; Naphthalene degradation; Aminobenzoate degradation; Glyoxylate and dicarboxylate metabolism; Nitrotoluene degradation; Propanoate metabolism; Butanoate metabolism; C5-Branched dibasic acid metabolism; One carbon pool by folate; Methane metabolism; Carbon fixation by Calvin cycle; Other carbon fixation pathways; Thiamine metabolism; Riboflavin metabolism; Vitamin B6 metabolism; Nicotinate and nicotinamide metabolism; Pantothenate and CoA biosynthesis; Biotin metabolism; Lipoic acid metabolism; Folate biosynthesis; Porphyrin metabolism; Terpenoid backbone biosynthesis; Sesquiterpenoid and triterpenoid biosynthesis; Nitrogen metabolism; Sulfur metabolism; Biosynthesis of various other secondary metabolites; Biosynthesis of various antibiotics; Biosynthesis of vancomycin group antibiotics
